Amino sugar and nucleotide sugar metabolism in Oenococcus oeni (strain ATCC BAA-331 / PSU-1)
Subsystem of Path2Models BMID000000141022, a genome-scale metabolic model of Oenococcus oeni (strain ATCC BAA-331 / PSU-1). It holds 29 reactions and 40 genes.
The model assigns no subsystems; reactions are grouped by the KEGG pathway of their KEGG reaction, so a group may be only a fragment of its pathway. Arrows are two-way because the pipeline did not curate directions.

- UDP-D-glucose(2-) <=> UDP-alpha-D-galactose in the intracellular. UDP-glucose 4-epimerase (EC 5.1.3.2), encoded by OEOE_1402 or MetaCyc_GHNL_1402_MONOMER. KEGG R00291.
- alpha-D-galactose 1-phosphate(2-) + UDP-D-glucose(2-) <=> alpha-D-glucose 1-phosphate(2-) + UDP-alpha-D-galactose in the intracellular. UDP-glucose:alpha-D-galactose-1-phosphate uridylyltransferase (EC 2.7.7.12), encoded by OEOE_0303 or MetaCyc_GHNL_303_MONOMER. KEGG R00955.
- H(+) + diphosphate(3-) + UDP-D-glucose(2-) <=> H(+) + UTP (3-) + alpha-D-glucose 1-phosphate(2-) in the intracellular. UTP:alpha-D-glucose-1-phosphate uridylyltransferase (EC 2.7.7.9), encoded by OEOE_0565 or MetaCyc_GHNL_565_MONOMER. KEGG R00289.
- alpha-D-glucose 6-phosphate(2-) <=> alpha-D-glucose 1-phosphate(2-) in the intracellular. alpha-D-Glucose 1-phosphate 1,6-phosphomutase (EC 5.4.2.10, 5.4.2.2, 5.4.2.5, 5.4.2.6, 5.4.2.8), encoded by MetaCyc_GHNL_367_MONOMER. KEGG R00959.
- H(+) + diphosphate(3-) + UDP-N-acetyl-alpha-D-glucosamine(2-) <=> H(+) + UTP (3-) + N-acetyl-alpha-D-glucosamine 1-phosphate(2-) in the intracellular. UTP:N-acetyl-alpha-D-glucosamine-1-phosphate uridylyltransferase (EC 2.7.7.23), encoded by OEOE_1542 or MetaCyc_GHNL_1542_MONOMER. KEGG R00416.
- H(+) + CoA + N-acetyl-alpha-D-glucosamine 1-phosphate(2-) <=> acetyl-CoA(4-) + alpha-D-glucosamine 1-phosphate(1-) in the intracellular. Acetyl-CoA:D-glucosamine-1-phosphate N-acetyltransferase (EC 2.3.1.157), encoded by OEOE_1542 or MetaCyc_GHNL_1542_MONOMER. KEGG R05332.
- H(+) + CoA + N-acetyl-D-glucosamine 6-phosphate <=> acetyl-CoA(4-) + 2-ammonio-2-deoxy-D-glucopyranose 6-phosphate(1-) in the intracellular. acetyl-CoA:D-glucosamine-6-phosphate N-acetyltransferase (EC 2.3.1.4), encoded by OEOE_1728. KEGG R02058.
- L-glutamine zwitterion + beta-D-fructofuranose 6-phosphate(2-) <=> 2-ammonio-2-deoxy-D-glucopyranose 6-phosphate(1-) + L-glutamate in the intracellular. L-glutamine:D-fructose-6-phosphate isomerase (deaminating) (EC 2.6.1.16), encoded by OEOE_0635 or OEOE_0644 or OEOE_1797 or MetaCyc_GHNL_635_MONOMER. KEGG R00768.
- H2O + 2-ammonio-2-deoxy-D-glucopyranose 6-phosphate(1-) <=> NH4(+) + beta-D-fructofuranose 6-phosphate(2-) in the intracellular. D-glucosamine-6-phosphate aminohydrolase (ketol isomerizing) (EC 3.5.99.6), encoded by OEOE_0644 or OEOE_1797 or OEOE_0635 or MetaCyc_GHNL_644_MONOMER. KEGG R00765.
- beta-D-fructofuranose 6-phosphate(2-) <=> alpha-D-glucose 6-phosphate(2-) in the intracellular. alpha-D-Glucose 6-phosphate ketol-isomerase (EC 5.3.1.9), encoded by OEOE_0636 or MetaCyc_GHNL_636_MONOMER. KEGG R02740.
- 2 H(+) + alpha-D-glucose 6-phosphate(2-) + Protein histidine <=> D-glucopyranose + Protein N(pi)-phospho-L-histidine in the intracellular. Protein-N(pai)-phosphohistidine:sugar N(pai)-phosphotransferase (EC 2.7.1.69), encoded by OEOE_0296. KEGG R02738.
- 2 H(+) + D-mannopyranose 6-phosphate(2-) + Protein histidine <=> D-mannopyranose + Protein N(pi)-phospho-L-histidine in the intracellular. Protein-N(pai)-phosphohistidine:sugar N(pai)-phosphotransferase (EC 2.7.1.69), encoded by OEOE_0379 or OEOE_0380 or OEOE_0381 or OEOE_0382 or OEOE_0464 or OEOE_0465 or OEOE_0466. KEGG R02630.
- 2 H(+) + N-acetyl-beta-muramate 6-phosphate + Protein histidine <=> N-acetylmuramate + Protein N(pi)-phospho-L-histidine in the intracellular. Protein-N(pai)-phosphohistidine:sugar N(pai)-phosphotransferase (EC 2.7.1.69), encoded by OEOE_0296. KEGG R08559.
- H(+) + D-mannopyranose 6-phosphate(2-) + ADP <=> D-mannopyranose + ATP in the intracellular. ATP:D-mannose 6-phosphotransferase (EC 2.7.1.1, 2.7.1.7), encoded by OEOE_0379 or OEOE_0380 or OEOE_0381 or OEOE_0382 or OEOE_0464 or OEOE_0465 or OEOE_0466. KEGG R01326.
- H(+) + alpha-D-glucose 6-phosphate(2-) + ADP <=> ATP + alpha-D-glucose in the intracellular. ATP:alpha-D-glucose 6-phosphotransferase (EC 2.7.1.1, 2.7.1.2), encoded by OEOE_0920. KEGG R01786.
- an oligophosphate + alpha-D-glucose <=> an oligophosphate + alpha-D-glucose 6-phosphate(2-) in the intracellular. Polyphosphate:D-glucose 6-phosphotransferase (EC 2.7.1.63), encoded by OEOE_0920. KEGG R02189.
- H(+) + ADP + beta-D-fructofuranose 6-phosphate(2-) <=> beta-D-fructofuranose + ATP in the intracellular. ATP:D-fructose 6-phosphotransferase (EC 2.7.1.1, 2.7.1.4), encoded by OEOE_1708 or MetaCyc_GHNL_1708_MONOMER. KEGG R00760, R00867.
- beta-D-fructofuranose 6-phosphate(2-) <=> D-mannopyranose 6-phosphate(2-) in the intracellular. D-mannose-6-phosphate aldose-ketose-isomerase (EC 5.3.1.8), encoded by OEOE_0249 or MetaCyc_GHNL_249_MONOMER. KEGG R00772, R01819.
- alpha-D-mannose 1-phosphate(2-) <=> D-mannopyranose 6-phosphate(2-) in the intracellular. D-mannose 6-phosphate 1,6-phosphomutase (EC 5.4.2.8), encoded by MetaCyc_GHNL_367_MONOMER. KEGG R01818.
- H2O + N-acetyl-D-glucosamine 6-phosphate <=> acetate + 2-ammonio-2-deoxy-D-glucopyranose 6-phosphate(1-) in the intracellular. N-Acetyl-D-glucosamine-6-phosphate amidohydrolase (EC 3.5.1.25), encoded by OEOE_1728 or MetaCyc_GHNL_1728_MONOMER. KEGG R02059.
- alpha-D-glucosamine 1-phosphate(1-) <=> 2-ammonio-2-deoxy-D-glucopyranose 6-phosphate(1-) in the intracellular. D-Glucosamine 1-phosphate 1,6-phosphomutase (EC 5.4.2.10, 5.4.2.2), encoded by MetaCyc_GHNL_367_MONOMER. KEGG R02060.
- H(+) + diphosphate(3-) + UDP-alpha-D-galactose <=> H(+) + UTP (3-) + alpha-D-galactose 1-phosphate(2-) in the intracellular. UTP:alpha-D-galactose-1-phosphate uridylyltransferase (EC 2.7.7.10), encoded by OEOE_0303. KEGG R00502.
- H(+) + alpha-D-galactose 1-phosphate(2-) + ADP <=> ATP + D-galactopyranose in the intracellular. ATP:D-galactose 1-phosphotransferase (EC 2.7.1.6), encoded by OEOE_0304. KEGG R01092.
- UDP-N-acetyl-alpha-D-glucosamine(2-) + phosphoenolpyruvate <=> UDP-N-acetyl-3-O-(1-carboxylatovinyl)-alpha-D-glucosamine + phosphate in the intracellular. Phosphoenolpyruvate:UDP-N-acetyl-D-glucosamine 1-carboxyvinyl-transferase (EC 2.5.1.7), encoded by OEOE_1785 or MetaCyc_GHNL_1785_MONOMER. KEGG R00660.
- H(+) + NADH(2-) + UDP-N-acetyl-3-O-(1-carboxylatovinyl)-alpha-D-glucosamine <=> UDP-N-acetyl-alpha-D-muramate + NAD(+) in the intracellular. UDP-N-acetylmuramate:NADP+ oxidoreductase (EC 1.1.1.158), encoded by OEOE_1658. KEGG R03191.
- H2O + UDP-D-glucose(2-) + 2 NAD(+) <=> 3 H(+) + 2 NADH(2-) + UDP-alpha-D-glucuronate(3-) in the intracellular. UDP-glucose:NAD+ 6-oxidoreductase (EC 1.1.1.22), encoded by OEOE_1737 or MetaCyc_GHNL_1737_MONOMER. KEGG R00286.
- H(+) + UDP-N-acetyl-3-O-(1-carboxylatovinyl)-alpha-D-glucosamine + NADPH <=> NADP(+) + UDP-N-acetyl-alpha-D-muramate in the intracellular. UDP-N-acetylmuramate:NADP+ oxidoreductase (EC 1.1.1.158), encoded by OEOE_1658 or MetaCyc_GHNL_1658_MONOMER. KEGG R03192.
- (R)-lactate + N-acetyl-D-glucosamine 6-phosphate <=> N-acetyl-beta-muramate 6-phosphate + H2O in the intracellular. N-acetylmuramate 6-phosphate hydro-lyase (N-acetyl-D-glucosamine 6-phosphate forming) (EC 4.2.1.126), encoded by OEOE_0038 or MetaCyc_GHNL_38_MONOMER. KEGG R08555.
- H(+) + GTP + alpha-D-mannose 1-phosphate(2-) <=> diphosphate(3-) + GDP-alpha-D-mannose in the intracellular. GTP:alpha-D-mannose-1-phosphate guanylyltransferase (EC 2.7.7.13), no gene assigned. KEGG R00885.

Genes: OEOE_0296, OEOE_0636, MetaCyc_GHNL_636_MONOMER, OEOE_0920, OEOE_0565, MetaCyc_GHNL_565_MONOMER, OEOE_1737, MetaCyc_GHNL_1737_MONOMER, OEOE_0379, OEOE_0380, OEOE_0381, OEOE_0382, OEOE_0464, OEOE_0465, OEOE_0466, OEOE_1708, MetaCyc_GHNL_1708_MONOMER, OEOE_0249, MetaCyc_GHNL_249_MONOMER, OEOE_1402, MetaCyc_GHNL_1402_MONOMER, OEOE_0303, MetaCyc_GHNL_303_MONOMER, OEOE_0304, OEOE_0635, OEOE_0644, OEOE_1797, MetaCyc_GHNL_635_MONOMER, OEOE_1542, MetaCyc_GHNL_1542_MONOMER, MetaCyc_GHNL_644_MONOMER, OEOE_1728, MetaCyc_GHNL_1728_MONOMER, OEOE_1785, MetaCyc_GHNL_1785_MONOMER, OEOE_1658, MetaCyc_GHNL_1658_MONOMER, OEOE_0038, MetaCyc_GHNL_38_MONOMER, MetaCyc_GHNL_367_MONOMER